# Selenocompound metabolism - Salmonella enterica subsp. enterica serovar Enteritidis OLF-SE1-1019-1
KEGG pathway senl00450
Organism: Salmonella enterica subsp. enterica serovar Enteritidis OLF-SE1-1019-1 (Prokaryotes > Bacteria > Enterobacteria > Salmonella)
Genes are placed on KEGG's reference pathway by orthology. The organism may not use every step.
Class: Metabolism > Metabolism of other amino acids

[Reactions]
  L-Selenocysteine => L-Alanine + Hydrogen selenide. L-Selenocysteine + Reduced acceptor <=> Hydrogen selenide + L-Alanine + Acceptor (R03599, EC 4.4.1.16). Catalysed by cysteine desulfurase / selenocysteine lyase: IY59_08855.
  Hydrogen selenide => Selenophosphoric acid. ATP + Hydrogen selenide + H2O <=> AMP + Selenophosphoric acid + Orthophosphate (R03595, EC 2.7.9.3). Catalysed by selenide, water dikinase: IY59_09240.
  L-Seryl-tRNA(Sec) + Selenophosphoric acid => L-Selenocysteinyl-tRNA(Sec). L-Seryl-tRNA(Sec) + Selenophosphoric acid <=> L-Selenocysteinyl-tRNA(Sec) + Orthophosphate (R08219, EC 2.9.1.1). Catalysed by L-seryl-tRNA(Ser) seleniumtransferase: IY59_18540, IY59_22215.
  Selenate => Adenylyl selenate. ATP + Selenate <=> Diphosphate + Adenylyl selenate (R04929, EC 2.7.7.4). Catalysed by sulfate adenylyltransferase subunit 1: cysN (IY59_14690); sulfate adenylyltransferase subunit 2: IY59_14695.
  L-Selenocysteine => L-Selenocystathionine. O-Phosphorylhomoserine + L-Selenocysteine <=> L-Selenocystathionine + Orthophosphate (R04944, EC 2.5.1.48). Catalysed by cystathionine gamma-synthase: IY59_20600.
  L-Selenocystathionine => Selenohomocysteine. L-Selenocystathionine + H2O <=> Selenohomocysteine + Ammonia + Pyruvate (R04941, EC 4.4.1.13). Catalysed by cysteine-S-conjugate beta-lyase: IY59_15880; cysteine-S-conjugate beta-lyase: IY59_07930.
  Selenohomocysteine => L-Selenomethionine. Selenohomocysteine + 5-Methyltetrahydropteroyltri-L-glutamate <=> L-Selenomethionine + Tetrahydropteroyltri-L-glutamate (R09365, EC 2.1.1.13, 2.1.1.14). Catalysed by 5-methyltetrahydrofolate--homocysteine methyltransferase: metH (IY59_21065); 5-methyltetrahydropteroyltriglutamate--homocysteine methyltransferase: IY59_19905.
  L-Selenomethionine => Selenomethionyl-tRNA(Met). ATP + L-Selenomethionine + tRNA(Met) <=> AMP + Diphosphate + Selenomethionyl-tRNA(Met) (R04773, EC 6.1.1.10). Catalysed by methionyl-tRNA synthetase: metG (IY59_11160).
  L-Selenocysteine => L-Selenocystathionine. O-Succinyl-L-homoserine + L-Selenocysteine <=> L-Selenocystathionine + Succinate (R04946, EC 2.5.1.48). Catalysed by cystathionine gamma-synthase: IY59_20600.
  Selenate => Selenite. Selenite + H2O + Ferricytochrome c <=> Selenate + Ferrocytochrome c (R07229, EC 1.97.1.9). Catalysed by Tat-targeted selenate reductase subunit YnfE: IY59_08210; Tat-targeted selenate reductase subunit YnfF: IY59_08215.
  Selenite => Hydrogen selenide. Hydrogen selenide + 3 NADP+ + 3 H2O <=> Selenite + 3 NADPH + 5 H+ (R03596, EC 1.8.1.9). Catalysed by thioredoxin reductase (NADPH): IY59_04550.
  Methylselenic acid => Methaneselenol. 2 NADPH + 2 H+ + Methylselenic acid <=> 2 NADP+ + 2 H2O + Methaneselenol (R09372, EC 1.8.1.9). Catalysed by thioredoxin reductase (NADPH): IY59_04550.
